lactate biosynthesis (archaea) in Enterobacter hormaechei
Subsystem of Enterobacter-Hormaechei (paromita98/RECONSTRUCTION-OF-GENOME-SCALE-METABOLIC-MODEL), a genome-scale metabolic model of Enterobacter hormaechei. It holds 3 reactions and 10 genes.

reaction | equation | compartment | EC | gene rule | PMID
Pyruvaldehyde:NAD+ oxidoreductase | H2O + NAD + 2-Oxopropanal => 2 H+ + Pyruvate + NADH | cytosol | 1.2.1.22 | NZ_CP035385_1_1187028_1185559 or NZ_CP035385_1_2208877_2210373 or NZ_CP035385_1_2261572_2263008 or NZ_CP035385_1_2338123_2339532 or NZ_CP035385_1_2487326_2485905 or NZ_CP035385_1_3870163_3868730 or NZ_CP035385_1_4301117_4299681 or NZ_CP035385_1_4646031_4644496 or NZ_CP035385_1_571686_573065 or NZ_CP035385_1_590638_589175 | -
L-Fuculose-1-phosphate lactaldehyde-lyase | L-Fuculose1-phosphate <=> Glycerone-phosphate + L-Lactaldehyde | cytosol | 4.1.2.17 | - | -
(S)-lactaldehyde:NAD+ oxidoreductase | H2O + NAD + L-Lactaldehyde => 2 H+ + NADH + L-Lactate | cytosol | 1.2.1.21 | NZ_CP035385_1_1187028_1185559 or NZ_CP035385_1_2208877_2210373 or NZ_CP035385_1_2261572_2263008 or NZ_CP035385_1_2338123_2339532 or NZ_CP035385_1_2487326_2485905 or NZ_CP035385_1_3870163_3868730 or NZ_CP035385_1_4301117_4299681 or NZ_CP035385_1_4646031_4644496 or NZ_CP035385_1_571686_573065 or NZ_CP035385_1_590638_589175 | -

Genes: NZ_CP035385_1_1187028_1185559, NZ_CP035385_1_2208877_2210373, NZ_CP035385_1_2261572_2263008, NZ_CP035385_1_2338123_2339532, NZ_CP035385_1_2487326_2485905, NZ_CP035385_1_3870163_3868730, NZ_CP035385_1_4301117_4299681, NZ_CP035385_1_4646031_4644496, NZ_CP035385_1_571686_573065, NZ_CP035385_1_590638_589175